Glutamate metabolism in Helicobacter pylori B45
Subsystem of AGORA2 Helicobacter pylori B45, a genome-scale metabolic model of Helicobacter pylori B45, version 2.01. It holds 5 reactions and 4 genes.
Reactions are grouped by the subsystem they have in other AGORA2 strains.

reaction | equation | compartment | EC | gene rule | PMID
glutamate racemase | D-Glutamate <=> L-glutamate | cytoplasm | 5.1.1.3 | 999629.3.1126.peg | -
Glutamine Synthetase | ATP + L-glutamate + Ammonium => ADP + L-glutamine + proton + hydrogenphosphate | cytoplasm | 6.3.1.2 | 999629.3.363_18.peg | -
glutamate dehydrogenase (NADP) | L-glutamate + Water + Nicotinamide adenine dinucleotide phosphate <=> 2-Oxoglutarate + proton + Nicotinamide adenine dinucleotide phosphate - reduced + Ammonium | cytoplasm | 1.4.1.4 | 999629.3.345_8.peg | -
1-pyrroline-5-carboxylate dehydrogenase | 1-Pyrroline-5-carboxylate + 2 Water + Nicotinamide adenine dinucleotide => L-glutamate + proton + Nicotinamide adenine dinucleotide - reduced | cytoplasm | 1.5.1.12 | HPB45_RS06085 | -
1-pyrroline-5-carboxylate dehydrogenase | L-Glutamate 5-semialdehyde + Water + Nicotinamide adenine dinucleotide => L-glutamate + 2 proton + Nicotinamide adenine dinucleotide - reduced | cytoplasm | 1.5.1.12 | HPB45_RS06085 | -

Genes: 999629.3.363_18.peg, 999629.3.345_8.peg, 999629.3.1126.peg, HPB45_RS06085